glyoxylate assimilation in Lachnobacterium bovis C6A12
Subsystem of Lachnobacterium_bovis_C6A12_[LacbovC6A12_FD]-draft (thh32/MiMiC2), a genome-scale metabolic model of Lachnobacterium bovis C6A12. It holds 4 reactions and 4 genes.

- 3-Hydroxypropanoyl-CoA ⇌ H2O + Acrylyl-CoA in the cytosol. 3-Hydroxypropionyl-CoA hydro-lyase (EC 4.2.1.17), encoded by scaffold00008_20719_19877 and scaffold00012_92589_93359. KEGG R03045; MetaNetX MNXR100691.
- Acetyl-CoA + carboxybiotin → Malonyl-CoA + BIOT in the cytosol. Acetyl-CoA carbon-dioxide ligase (EC 2.1.3.15), encoded by scaffold00004_125836_127242 and scaffold00005_99743_101128.
- ATP + H2CO3 + Holo-[carboxylase] → Phosphate + H+ + ADP + Carboxybiotin-carboxyl-carrier protein in the cytosol. biotin-carboxyl-carrier-protein:carbon-dioxide ligase (ADP-forming) (EC 6.3.4.14), encoded by scaffold00004_125836_127242 and scaffold00005_99743_101128. KEGG R04385; MetaNetX MNXR96330.
- Acetyl-CoA + Carboxybiotin-carboxyl-carrier protein → Malonyl-CoA + Holo-[carboxylase] in the cytosol. Acetyl-CoA:carbon-dioxide ligase (ADP-forming) (EC 2.1.3.15), encoded by scaffold00004_125836_127242 and scaffold00005_99743_101128. KEGG R04386; MetaNetX MNXR95220.